# Metabolic pathways - Mesorhizobium huakuii (part 8 of 10)
KEGG pathway mhua01100
Organism: Mesorhizobium huakuii (Prokaryotes > Bacteria > Alphaproteobacteria > Mesorhizobium)
The steps and any description are KEGG's general ones. This genome's genes are matched to them by orthology.

[Further reactions]
- Hypoxanthine <=> Deoxyinosine. Deoxyinosine + Orthophosphate <=> Hypoxanthine + 2-Deoxy-D-ribose 1-phosphate (R02748, EC 2.4.2.1). Catalysed by purine-nucleoside phosphorylase: MCHK_4656; purine-nucleoside phosphorylase: MCHK_2460.
- IMP <=> Hypoxanthine. IMP + Diphosphate <=> Hypoxanthine + 5-Phospho-alpha-D-ribose 1-diphosphate (R01132, EC 2.4.2.8). Catalysed by hypoxanthine phosphoribosyltransferase: hpt.
- Dimethylallyl diphosphate <=> tRNA containing 6-isopentenyladenosine. Dimethylallyl diphosphate + tRNA adenine <=> Diphosphate + tRNA containing 6-isopentenyladenosine (R01122, EC 2.5.1.75). Catalysed by tRNA dimethylallyltransferase: miaA (MCHK_3084).
- 3-Methyl-2-oxobutanoic acid <=> [Dihydrolipoyllysine-residue (2-methylpropanoyl)transferase] S-(2-methylpropanoyl)dihydrolipoyllysine. 3-Methyl-2-oxobutanoic acid + Enzyme N6-(lipoyl)lysine <=> [Dihydrolipoyllysine-residue (2-methylpropanoyl)transferase] S-(2-methylpropanoyl)dihydrolipoyllysine + CO2 (R01701, EC 1.2.4.4). Catalysed by 2-oxoisovalerate dehydrogenase E1 component subunit alpha: MCHK_5643; 2-oxoisovalerate dehydrogenase E1 component subunit beta: MCHK_5642; 2-oxoisovalerate dehydrogenase E1 component: MCHK_6040.
- 2-Oxobutanoate <=> 2-(alpha-Hydroxypropyl)thiamine diphosphate. 2-Oxobutanoate + Thiamin diphosphate <=> 2-(alpha-Hydroxypropyl)thiamine diphosphate + CO2 (R10996, EC 1.2.4.4). Catalysed by 2-oxoisovalerate dehydrogenase E1 component subunit alpha: MCHK_5643; 2-oxoisovalerate dehydrogenase E1 component subunit beta: MCHK_5642; 2-oxoisovalerate dehydrogenase E1 component: MCHK_6040.
- 2-(alpha-Hydroxypropyl)thiamine diphosphate <=> Enzyme N6-(S-propyldihydrolipoyl)lysine. 2-(alpha-Hydroxypropyl)thiamine diphosphate + Enzyme N6-(lipoyl)lysine <=> Enzyme N6-(S-propyldihydrolipoyl)lysine + Thiamin diphosphate (R10997, EC 1.2.4.4). Catalysed by 2-oxoisovalerate dehydrogenase E1 component subunit alpha: MCHK_5643; 2-oxoisovalerate dehydrogenase E1 component subunit beta: MCHK_5642; 2-oxoisovalerate dehydrogenase E1 component: MCHK_6040.
- (S)-3-Methyl-2-oxopentanoic acid <=> [Dihydrolipoyllysine-residue (2-methylpropanoyl)transferase] S-(2-methylbutanoyl)dihydrolipoyllysine. (S)-3-Methyl-2-oxopentanoic acid + Enzyme N6-(lipoyl)lysine <=> [Dihydrolipoyllysine-residue (2-methylpropanoyl)transferase] S-(2-methylbutanoyl)dihydrolipoyllysine + CO2 (R04225, EC 1.2.4.4). Catalysed by 2-oxoisovalerate dehydrogenase E1 component subunit alpha: MCHK_5643; 2-oxoisovalerate dehydrogenase E1 component subunit beta: MCHK_5642; 2-oxoisovalerate dehydrogenase E1 component: MCHK_6040.
- (S)-2-Methylbutanoyl-CoA <=> [Dihydrolipoyllysine-residue (2-methylpropanoyl)transferase] S-(2-methylbutanoyl)dihydrolipoyllysine. (S)-2-Methylbutanoyl-CoA + Enzyme N6-(dihydrolipoyl)lysine <=> CoA + [Dihydrolipoyllysine-residue (2-methylpropanoyl)transferase] S-(2-methylbutanoyl)dihydrolipoyllysine (R03174, EC 2.3.1.168). Catalysed by 2-oxoisovalerate dehydrogenase E2 component (dihydrolipoyl transacylase): MCHK_5641.
- alpha-D-Glucose <=> D-Fructose (R00878, EC 5.3.1.5). Catalysed by xylose isomerase: xylA (MCHK_6099).
- D-Fructose <=> D-Fructose 6-phosphate. ATP + D-Fructose <=> ADP + D-Fructose 6-phosphate (R00760, EC 2.7.1.4). Catalysed by fructokinase: MCHK_1044.
- D-Fructose 1-phosphate <=> Glycerone phosphate. D-Fructose 1-phosphate <=> Glycerone phosphate + D-Glyceraldehyde (R02568, EC 4.1.2.13). Catalysed by fructose-bisphosphate aldolase, class I: MCHK_5108; fructose-bisphosphate aldolase, class II: MCHK_0792, MCHK_8370; fructose-bisphosphate aldolase, class I: MCHK_0739.
- D-Mannose <=> D-Mannose 6-phosphate. Protein N(pi)-phospho-L-histidine + D-Mannose <=> Protein histidine + D-Mannose 6-phosphate (R02630, EC 2.7.1.191). Catalysed by mannose PTS system EIIA component: MCHK_6148.
- alpha-D-Glucose <=> beta-D-Glucose (R01602, EC 5.1.3.3). Catalysed by aldose 1-epimerase: MCHK_0708, MCHK_0877, MCHK_2817, MCHK_6024.
- beta-D-Glucose <=> beta-D-Glucose 6-phosphate. ATP + beta-D-Glucose <=> ADP + beta-D-Glucose 6-phosphate (R01600, EC 2.7.1.2). Catalysed by glucokinase: MCHK_08630, glk; glucokinase: MCHK_0750.
- beta-D-Glucose <=> beta-D-Glucose 6-phosphate. Polyphosphate + beta-D-Glucose <=> Polyphosphate + beta-D-Glucose 6-phosphate (R02187, EC 2.7.1.63). Catalysed by polyphosphate glucokinase: MCHK_5444.
- alpha-D-Glucose <=> Dextrin. Dextrin + H2O <=> D-Glucose + Dextrin (R01791, EC 3.2.1.3). Catalysed by glucoamylase: MCHK_5441.
- CTP <=> CMP. CTP + H2O <=> CMP + Diphosphate (R00515, EC 3.6.1.9, 3.6.1.-). Catalysed by nucleoside triphosphate diphosphatase: mazG; nucleoside triphosphate pyrophosphatase: MCHK_0140, MCHK_5657.
- CMP <=> Cytidine. CMP + H2O <=> Cytidine + Orthophosphate (R00511, EC 3.1.3.5). Catalysed by 5'/3'-nucleotidase: surE, MCHK_4997; 5'-nucleotidase / UDP-sugar diphosphatase: MCHK_4532.
- Cytidine <=> Uridine. Cytidine + H2O <=> Uridine + Ammonia (R01878, EC 3.5.4.5). Catalysed by cytidine deaminase: cdd (MCHK_4655).
- Uridine <=> Uracil. Uridine + H2O <=> Uracil + D-Ribose (R01080, EC 3.2.2.3). Catalysed by inosine/uridine nucleosidase: rihB.
- Uracil <=> Cytosine. Cytosine + H2O <=> Uracil + Ammonia (R00974, EC 3.5.4.1). Catalysed by cytosine/creatinine deaminase: MCHK_2917, MCHK_6395.
- Uracil <=> Pseudouridine 5'-phosphate. Uracil + D-Ribose 5-phosphate <=> Pseudouridine 5'-phosphate + H2O (R01055, EC 4.2.1.70). Catalysed by pseudouridylate synthase: MCHK_1844.
- CDP <=> CMP. ATP + CMP <=> ADP + CDP (R00512, EC 2.7.4.25). Catalysed by CMP/dCMP kinase: MCHK_6259.
- dCTP <=> dUTP. dCTP + H2O <=> dUTP + Ammonia (R02325, EC 3.5.4.13). Catalysed by dCTP deaminase: MCHK_0064.
- dUDP <=> dUMP. ATP + dUMP <=> ADP + dUDP (R02098, EC 2.7.4.9). Catalysed by dTMP kinase: MCHK_2203.
- L-Lysine <=> (3S)-3,6-Diaminohexanoate (R00461, EC 5.4.3.2). Catalysed by lysine 2,3-aminomutase: MCHK_3523.
- D-Lysine <=> 6-Amino-2-oxohexanoate. D-Lysine + 2-Oxo acid <=> 6-Amino-2-oxohexanoate + D-Amino acid (R02851, EC 2.6.1.21). Catalysed by D-alanine transaminase: MCHK_2179.
- L-Serine <=> D-Serine (R00589, EC 5.1.1.10). Catalysed by amino-acid racemase: MCHK_5337.
- L-Serine <=> Dehydroalanine. L-Serine <=> Dehydroalanine + H2O (R00590, EC 4.3.1.17). Catalysed by L-serine dehydratase: MCHK_2367.
- L-Serine <=> L-Cysteine. L-Serine + Hydrogen sulfide <=> L-Cysteine + H2O (R00891, EC 4.2.1.22). Catalysed by cystathionine beta-synthase: MCHK_5667.
- L-Serine <=> 5,10-Methylenetetrahydromethanopterin. L-Serine + 5,6,7,8-Tetrahydromethanopterin <=> 5,10-Methylenetetrahydromethanopterin + Glycine + H2O (R09099, EC 2.1.2.1). Catalysed by glycine hydroxymethyltransferase: MCHK_1715.
- D-Glycerate <=> 2-Hydroxy-3-oxopropanoate. D-Glycerate + NAD+ <=> 2-Hydroxy-3-oxopropanoate + NADH + H+ (R01745, EC 1.1.1.60). Catalysed by 2-hydroxy-3-oxopropionate reductase: MCHK_2056.
- D-Glycerate <=> 2-Hydroxy-3-oxopropanoate. D-Glycerate + NADP+ <=> 2-Hydroxy-3-oxopropanoate + NADPH + H+ (R01747, EC 1.1.1.60). Catalysed by 2-hydroxy-3-oxopropionate reductase: MCHK_2056.
- N-Acetyl-D-glucosamine <=> N-Acetyl-alpha-D-glucosamine 1-phosphate. N-Acetyl-D-glucosamine + ATP <=> N-Acetyl-alpha-D-glucosamine 1-phosphate + ADP (R08968, EC 2.7.1.162, 2.7.1.-). Catalysed by N-acetylmuramate 1-kinase: tsaE.
- Chitobiose <=> N-Acetyl-D-glucosamine. Chitobiose + H2O <=> 2 N-Acetyl-D-glucosamine (R00022, EC 3.2.1.52). Catalysed by beta-N-acetylhexosaminidase: nagZ (MCHK_2732).
- Uroporphyrinogen I <=> Coproporphyrinogen I. Uroporphyrinogen I <=> Coproporphyrinogen I + 4 CO2 (R04972, EC 4.1.1.37). Catalysed by uroporphyrinogen decarboxylase: MCHK_5655.
- Heme <=> Heme O. Heme + H2O + trans,trans-Farnesyl diphosphate <=> Heme O + Diphosphate (R07411, EC 2.5.1.141). Catalysed by heme o synthase: MCHK_0977, MCHK_2701.
- Heme O <=> Heme A. Heme O + H2O + 2 Acceptor <=> Heme A + 2 Reduced acceptor (R07412, EC 1.17.99.9). Catalysed by heme a synthase: MCHK_1768.
- Hydroxyproline <=> L-1-Pyrroline-3-hydroxy-5-carboxylate. Hydroxyproline + NAD+ <=> L-1-Pyrroline-3-hydroxy-5-carboxylate + NADH + H+ (R03291, EC 1.5.1.2). Catalysed by pyrroline-5-carboxylate reductase: MCHK_0186.
- Hydroxyproline <=> L-1-Pyrroline-3-hydroxy-5-carboxylate. Hydroxyproline + NADP+ <=> L-1-Pyrroline-3-hydroxy-5-carboxylate + NADPH + H+ (R03293, EC 1.5.1.2). Catalysed by pyrroline-5-carboxylate reductase: MCHK_0186.
- alpha-D-Ribose 1-phosphate <=> D-Ribose 5-phosphate (R01057, EC 5.4.2.2, 5.4.2.7). Catalysed by phosphoglucomutase: MCHK_1054; phosphopentomutase: MCHK_0006.
- UMP <=> UTP. UTP + H2O <=> UMP + Diphosphate (R00662, EC 3.6.1.9, 3.6.1.-). Catalysed by nucleoside triphosphate diphosphatase: mazG; nucleoside triphosphate pyrophosphatase: MCHK_0140, MCHK_5657.
- UMP <=> Uridine. UMP + H2O <=> Uridine + Orthophosphate (R00963, EC 3.1.3.5). Catalysed by 5'/3'-nucleotidase: surE, MCHK_4997; 5'-nucleotidase / UDP-sugar diphosphatase: MCHK_4532.
- UMP <=> Uracil. UMP + Diphosphate <=> Uracil + 5-Phospho-alpha-D-ribose 1-diphosphate (R00966, EC 2.4.2.9). Catalysed by uracil phosphoribosyltransferase: MCHK_4659.
- Riboflavin <=> FMN. FMN + H2O <=> Riboflavin + Orthophosphate (R00548, EC 3.1.3.2). Catalysed by acid phosphatase (class A): MCHK_4280.
- Thiamin diphosphate <=> Thiamin monophosphate. Thiamin diphosphate + H2O <=> Thiamin monophosphate + Orthophosphate (R00615, EC 3.6.1.-). Catalysed by ribosome biogenesis GTPase / thiamine phosphate phosphatase: rsgA.
- Thiamin diphosphate <=> Thiamin triphosphate. Thiamin diphosphate + ADP <=> Thiamin triphosphate + AMP (R11319, EC 2.7.4.3). Catalysed by adenylate kinase: MCHK_2104.
- Inositol 1-phosphate <=> myo-Inositol. Inositol 1-phosphate + H2O <=> myo-Inositol + Orthophosphate (R01185, EC 3.1.3.25). Catalysed by myo-inositol-1(or 4)-monophosphatase: MCHK_1586, MCHK_5249, MCHK_5945.
- myo-Inositol <=> 2,4,6/3,5-Pentahydroxycyclohexanone. myo-Inositol + NAD+ <=> 2,4,6/3,5-Pentahydroxycyclohexanone + NADH + H+ (R01183, EC 1.1.1.18). Catalysed by myo-inositol 2-dehydrogenase / D-chiro-inositol 1-dehydrogenase: iolG (MCHK_6066).
- 2,4,6/3,5-Pentahydroxycyclohexanone <=> 3D-3,5/4-Trihydroxycyclohexane-1,2-dione. 2,4,6/3,5-Pentahydroxycyclohexanone <=> 3D-3,5/4-Trihydroxycyclohexane-1,2-dione + H2O (R02782, EC 4.2.1.44). Catalysed by inosose dehydratase: iolE (MCHK_4064), iolE (MCHK_6057).
- 3D-3,5/4-Trihydroxycyclohexane-1,2-dione <=> 5-Deoxy-D-glucuronate. 3D-3,5/4-Trihydroxycyclohexane-1,2-dione + H2O <=> 5-Deoxy-D-glucuronate (R08603, EC 3.7.1.22). Catalysed by 3D-(3,5/4)-trihydroxycyclohexane-1,2-dione acylhydrolase (decyclizing): iolD (MCHK_6058).
- 5-Deoxy-D-glucuronate <=> 2-Deoxy-5-keto-D-gluconic acid (R08503, EC 5.3.1.30). Catalysed by 5-deoxy-glucuronate isomerase: iolB (MCHK_6055).
- Menaquinone <=> Menaquinol. Menaquinone + H+ + NADH <=> Menaquinol + NAD+ (R02964, EC 1.6.5.2). Catalysed by NAD(P)H dehydrogenase (quinone): MCHK_1242; NAD(P)H dehydrogenase (quinone): MCHK_3055, MCHK_3753.
- 4-Hydroxybenzoate <=> 4-Hydroxybenzaldehyde. 4-Hydroxybenzaldehyde + NAD+ + H2O <=> 4-Hydroxybenzoate + NADH + H+ (R01293, EC 1.2.1.28). Catalysed by benzaldehyde dehydrogenase (NAD): MCHK_10760, MCHK_8197.
- 4-Hydroxybenzoate <=> 3,4-Dihydroxybenzoate. 4-Hydroxybenzoate + Oxygen + NADPH + H+ <=> 3,4-Dihydroxybenzoate + NADP+ + H2O (R01298, EC 1.14.13.2). Catalysed by p-hydroxybenzoate 3-monooxygenase: pobA (MCHK_0722).
- 2-Polyprenyl-6-methoxyphenol <=> 2-Polyprenyl-6-methoxy-1,4-benzoquinone. 2-Polyprenyl-6-methoxyphenol + Oxygen <=> 2-Polyprenyl-6-methoxy-1,4-benzoquinone + H2O (R08773, EC 1.14.13.-). Catalysed by 2-octaprenyl-6-methoxyphenol hydroxylase: MCHK_2234, MCHK_5478.
- 2-Polyprenyl-6-methoxy-1,4-benzoquinone <=> 2-Polyprenyl-3-methyl-6-methoxy-1,4-benzoquinone. 2-Polyprenyl-6-methoxy-1,4-benzoquinone + S-Adenosyl-L-methionine <=> 2-Polyprenyl-3-methyl-6-methoxy-1,4-benzoquinone + S-Adenosyl-L-homocysteine (R08774). Catalysed by demethylmenaquinone methyltransferase / 2-methoxy-6-polyprenyl-1,4-benzoquinol methylase: ubiE.
- Links Ubiquinol and Ubiquinone. 2 Ubiquinol + Oxygen + 4 H+ <=> 2 Ubiquinone + 2 H2O + 4 H+ (R11325, EC 7.1.1.7). Catalysed by cytochrome bd ubiquinol oxidase subunit I: MCHK_5683; cytochrome bd ubiquinol oxidase subunit II: MCHK_5684.
- Links Ubiquinol and Ubiquinone. 2 Ubiquinol + Oxygen + 8 H+ <=> 2 Ubiquinone + 2 H2O + 8 H+ (R11335, EC 7.1.1.3). Catalysed by cytochrome o ubiquinol oxidase subunit II: cyoA (MCHK_0434); cytochrome o ubiquinol oxidase subunit I: cyoB (MCHK_0435).
- meso-2,6-Diaminoheptanedioate <=> UDP-N-acetylmuramoyl-L-alanyl-gamma-D-glutamyl-meso-2,6-diaminopimelate. ATP + UDP-N-acetylmuramoyl-L-alanyl-D-glutamate + meso-2,6-Diaminoheptanedioate <=> ADP + Orthophosphate + UDP-N-acetylmuramoyl-L-alanyl-gamma-D-glutamyl-meso-2,6-diaminopimelate (R02788, EC 6.3.2.13). Catalysed by UDP-N-acetylmuramoyl-L-alanyl-D-glutamate--2,6-diaminopimelate ligase: MCHK_3183.
- UDP-N-acetylmuramoyl-L-alanyl-gamma-D-glutamyl-meso-2,6-diaminopimelate <=> UDP-N-acetylmuramoyl-L-alanyl-D-glutamyl-6-carboxy-L-lysyl-D-alanyl-D-alanine. ATP + UDP-N-acetylmuramoyl-L-alanyl-gamma-D-glutamyl-meso-2,6-diaminopimelate + D-Alanyl-D-alanine <=> ADP + Orthophosphate + UDP-N-acetylmuramoyl-L-alanyl-D-glutamyl-6-carboxy-L-lysyl-D-alanyl-D-alanine (R04617, EC 6.3.2.10). Catalysed by UDP-N-acetylmuramoyl-tripeptide--D-alanyl-D-alanine ligase: MCHK_3182.
- UDP-N-acetylmuramoyl-L-alanyl-D-glutamyl-6-carboxy-L-lysyl-D-alanyl-D-alanine <=> Undecaprenyl-diphospho-N-acetylmuramoyl-L-alanyl-D-glutamyl-meso-2,6-diaminopimeloyl-D-alanyl-D-alanine. UDP-N-acetylmuramoyl-L-alanyl-D-glutamyl-6-carboxy-L-lysyl-D-alanyl-D-alanine + di-trans,poly-cis-Undecaprenyl phosphate <=> UMP + Undecaprenyl-diphospho-N-acetylmuramoyl-L-alanyl-D-glutamyl-meso-2,6-diaminopimeloyl-D-alanyl-D-alanine (R05630, EC 2.7.8.13). Catalysed by phospho-N-acetylmuramoyl-pentapeptide-transferase: MCHK_3181.
- Undecaprenyl-diphospho-N-acetylmuramoyl-L-alanyl-D-glutamyl-meso-2,6-diaminopimeloyl-D-alanyl-D-alanine <=> Undecaprenyl-diphospho-N-acetylmuramoyl-(N-acetylglucosamine)-L-alanyl-D-glutamyl-meso-2,6-diaminopimeloyl-D-alanyl-D-alanine. Undecaprenyl-diphospho-N-acetylmuramoyl-L-alanyl-D-glutamyl-meso-2,6-diaminopimeloyl-D-alanyl-D-alanine + UDP-N-acetyl-alpha-D-glucosamine <=> Undecaprenyl-diphospho-N-acetylmuramoyl-(N-acetylglucosamine)-L-alanyl-D-glutamyl-meso-2,6-diaminopimeloyl-D-alanyl-D-alanine + UDP (R05032, EC 2.4.1.227). Catalysed by UDP-N-acetylglucosamine--N-acetylmuramyl-(pentapeptide) pyrophosphoryl-undecaprenol N-acetylglucosamine transferase: murG (MCHK_09425).
- UDP-glucose <=> D-Glucose 1-phosphate. UDP-glucose + H2O <=> UMP + D-Glucose 1-phosphate (R00287, EC 3.6.1.9). Catalysed by nucleoside triphosphate diphosphatase: mazG.
- Sucrose <=> D-Glucose + D-Fructose. Sucrose + H2O <=> D-Fructose + D-Glucose (R00801, EC 3.2.1.20). Catalysed by alpha-glucosidase: MCHK_1057, MCHK_6164.
- UDP-glucose <=> alpha,alpha'-Trehalose 6-phosphate. UDP-glucose + alpha-D-Glucose 6-phosphate <=> UDP + alpha,alpha'-Trehalose 6-phosphate (R02737, EC 2.4.1.15). Catalysed by trehalose 6-phosphate synthase/phosphatase: MCHK_2384.
- alpha,alpha'-Trehalose 6-phosphate <=> alpha,alpha-Trehalose. alpha,alpha'-Trehalose 6-phosphate + H2O <=> alpha,alpha-Trehalose + Orthophosphate (R02778, EC 3.1.3.12). Catalysed by trehalose 6-phosphate phosphatase: otsB (MCHK_2383); trehalose 6-phosphate synthase/phosphatase: MCHK_2384.
- Cellulose <=> Cellodextrin. Cellulose + H2O <=> Cellulose + Cellodextrin (R11307, EC 3.2.1.4). Catalysed by endoglucanase: MCHK_5232.
- Cellodextrin <=> Cellobiose (R11308, EC 3.2.1.4). Catalysed by endoglucanase: MCHK_5232.
- D-Glucuronolactone <=> D-Glucarate. D-Glucuronolactone + NAD+ + 2 H2O <=> D-Glucarate + NADH + H+ (R02957, EC 1.2.1.3). Catalysed by aldehyde dehydrogenase (NAD+): MCHK_0267, MCHK_3713, MCHK_3823, MCHK_5849.
- D-Glucarate <=> 5-Dehydro-4-deoxy-D-glucarate. D-Glucarate <=> 5-Dehydro-4-deoxy-D-glucarate + H2O (R02752, EC 4.2.1.40). Catalysed by glucarate dehydratase: MCHK_0860.
- 2,5-Dioxopentanoate <=> 2-Oxoglutarate. 2,5-Dioxopentanoate + NAD+ + H2O <=> 2-Oxoglutarate + NADH + H+ (R11768, EC 1.2.1.-). Catalysed by alpha-ketoglutaric semialdehyde dehydrogenase: MCHK_6283.
- D-Glucarate <=> 2-Dehydro-3-deoxy-D-glucarate. D-Glucarate <=> 2-Dehydro-3-deoxy-D-glucarate + H2O (R08056, EC 4.2.1.40). Catalysed by glucarate dehydratase: MCHK_0860.
- 3-Dehydro-L-gulonate <=> 3-Dehydro-L-gulonate 6-phosphate. 3-Dehydro-L-gulonate + ATP <=> 3-Dehydro-L-gulonate 6-phosphate + ADP (R07127, EC 2.7.1.53). Catalysed by L-xylulokinase: MCHK_3094.
- L-Xylulose <=> L-Xylulose 5-phosphate. ATP + L-Xylulose <=> ADP + L-Xylulose 5-phosphate (R01901, EC 2.7.1.53). Catalysed by L-xylulokinase: MCHK_3094.
- L-Arabinonate <=> 2-Dehydro-3-deoxy-L-arabinonate. L-Arabinonate <=> 2-Dehydro-3-deoxy-L-arabinonate + H2O (R02522, EC 4.2.1.25). Catalysed by L-arabonate dehydrase: MCHK_0706.
- O-Succinyl-L-homoserine <=> L-Homocysteine. O-Succinyl-L-homoserine + Hydrogen sulfide <=> L-Homocysteine + Succinate (R01288, EC 2.5.1.-). Catalysed by O-succinylhomoserine sulfhydrylase: MCHK_0062.
- Indole-3-acetaldehyde <=> Indole-3-acetate. Indole-3-acetaldehyde + NAD+ + H2O <=> Indole-3-acetate + NADH + H+ (R02678, EC 1.2.1.3). Catalysed by aldehyde dehydrogenase (NAD+): MCHK_0267, MCHK_3713, MCHK_3823, MCHK_5849.
- (Indol-3-yl)acetamide <=> Indole-3-acetate. (Indol-3-yl)acetamide + H2O <=> Indole-3-acetate + Ammonia (R03096, EC 3.5.1.4). Catalysed by amidase: MCHK_3816, MCHK_4500, MCHK_4691, MCHK_5617, MCHK_5906, MCHK_6385.
- (Indol-3-yl)acetamide <=> 3-Indoleacetonitrile. (Indol-3-yl)acetamide <=> 3-Indoleacetonitrile + H2O (R04020, EC 4.2.1.84). Catalysed by nitrile hydratase subunit alpha: nthA (MCHK_3068); nitrile hydratase subunit beta: nthB (MCHK_3067).
- L-Formylkynurenine <=> Formylanthranilate. L-Formylkynurenine + H2O <=> Formylanthranilate + L-Alanine (R03936, EC 3.7.1.3). Catalysed by kynureninase: kynU.
- Anthranilate <=> L-Kynurenine. L-Kynurenine + H2O <=> Anthranilate + L-Alanine (R00987, EC 3.7.1.3). Catalysed by kynureninase: kynU.
- 3-Hydroxyanthranilate <=> Cinnavalininate. 2 3-Hydroxyanthranilate + 4 Oxygen <=> Cinnavalininate + 2 Superoxide + 2 Hydrogen peroxide + 2 H+ (R02670, EC 1.11.1.21, 1.11.1.6). Catalysed by catalase: MCHK_3618; catalase-peroxidase: katG.
- Nicotinate D-ribonucleotide <=> Nicotinate. Nicotinate D-ribonucleotide + Diphosphate + ADP + Orthophosphate <=> Nicotinate + 5-Phospho-alpha-D-ribose 1-diphosphate + ATP + H2O + H+ (R01724, EC 6.3.4.21). Catalysed by nicotinate phosphoribosyltransferase: pncB (MCHK_5961).
- Nicotinate <=> Nicotinamide. Nicotinamide + H2O <=> Nicotinate + Ammonia (R01268, EC 3.5.1.19). Catalysed by nicotinamidase/pyrazinamidase: pncA (MCHK_5952).
- Nicotinate D-ribonucleotide <=> Deamino-NAD+. Deamino-NAD+ + H2O <=> AMP + Nicotinate D-ribonucleotide (R03004, EC 3.6.1.22, 3.6.1.9). Catalysed by NAD+ diphosphatase: nudC (MCHK_6502); nucleoside triphosphate diphosphatase: mazG.
- Nicotinate D-ribonucleotide <=> Nicotinate D-ribonucleoside. Nicotinate D-ribonucleotide + H2O <=> Nicotinate D-ribonucleoside + Orthophosphate (R03346, EC 3.1.3.5). Catalysed by 5'/3'-nucleotidase: surE, MCHK_4997; 5'-nucleotidase / UDP-sugar diphosphatase: MCHK_4532.
- Nicotinate D-ribonucleoside <=> Nicotinate. Nicotinate D-ribonucleoside + Orthophosphate <=> Nicotinate + alpha-D-Ribose 1-phosphate + H+ (R02295, EC 2.4.2.1). Catalysed by purine-nucleoside phosphorylase: MCHK_4656; purine-nucleoside phosphorylase: MCHK_2460.
- NAD+ <=> NADP+. ATP + NAD+ <=> ADP + NADP+ (R00104, EC 2.7.1.23). Catalysed by NAD+ kinase: MCHK_2018.
- NAD+ <=> NADP+. NADPH + NAD+ <=> NADP+ + NADH (R00112, EC 1.6.1.1). Catalysed by NAD(P) transhydrogenase: MCHK_1687.
- NAD+ <=> Nicotinamide. NAD+ + Histone N6-acetyl-L-lysine + H2O <=> Nicotinamide + Histone-L-lysine + O-Acetyl-ADP-ribose + H+ (R10633, EC 2.3.1.286). Catalysed by NAD-dependent protein deacetylase/lipoamidase: MCHK_0972.
- NAD+ <=> Nicotinamide. NAD+ + Protein N6-acetyl-L-lysine + H2O <=> Nicotinamide + Protein lysine + O-Acetyl-ADP-ribose + H+ (R10634, EC 2.3.1.286). Catalysed by NAD-dependent protein deacetylase/lipoamidase: MCHK_0972.
- NAD+ <=> NADP+. NADPH + NAD+ + H+ <=> NADP+ + NADH + H+ (R13176, EC 7.1.1.1). Catalysed by proton-translocating NAD(P)+ transhydrogenase subunit alpha: MCHK_6230, MCHK_6231; proton-translocating NAD(P)+ transhydrogenase subunit beta: MCHK_6232.
- dGDP <=> dGTP. dGTP + Pyruvate <=> dGDP + Phosphoenolpyruvate (R01858, EC 2.7.1.40). Catalysed by pyruvate kinase: pyk.
- dGDP <=> dGMP. ATP + dGMP <=> ADP + dGDP (R02090, EC 2.7.4.8). Catalysed by guanylate kinase: MCHK_1287.
- dCDP <=> dCMP. ATP + dCMP <=> ADP + dCDP (R01665, EC 2.7.4.25). Catalysed by CMP/dCMP kinase: MCHK_6259.
- Links Enzyme N6-(lipoyl)lysine + 4-Methyl-2-oxopentanoate and [Dihydrolipoyllysine-residue (2-methylpropanoyl)transferase] S-(3-methylbutanoyl)dihydrolipoyllysine. 4-Methyl-2-oxopentanoate + Enzyme N6-(lipoyl)lysine <=> [Dihydrolipoyllysine-residue (2-methylpropanoyl)transferase] S-(3-methylbutanoyl)dihydrolipoyllysine + CO2 (R01702, EC 1.2.4.4). Catalysed by 2-oxoisovalerate dehydrogenase E1 component subunit alpha: MCHK_5643; 2-oxoisovalerate dehydrogenase E1 component subunit beta: MCHK_5642; 2-oxoisovalerate dehydrogenase E1 component: MCHK_6040.
- L-Alanine <=> Pyruvate. L-Alanine + NAD+ + H2O <=> Pyruvate + Ammonia + NADH + H+ (R00396, EC 1.4.1.1). Catalysed by alanine dehydrogenase: ald (MCHK_2144); alanine dehydrogenase: MCHK_3414.
- L-Alanine <=> D-Alanine (R00401, EC 5.1.1.1). Catalysed by alanine racemase: alr (MCHK_5304).
- 2,3-Dihydroxytoluene <=> 2-Hydroxy-6-keto-2,4-heptadienoate. 2,3-Dihydroxytoluene + Oxygen <=> 2-Hydroxy-6-keto-2,4-heptadienoate (R04089, EC 1.13.11.2). Catalysed by catechol 2,3-dioxygenase: MCHK_1883.
- Formate <=> CO2. Formate + NAD+ <=> H+ + CO2 + NADH (R00519, EC 1.17.1.9). Catalysed by formate dehydrogenase major subunit: MCHK_6425; formate dehydrogenase iron-sulfur subunit: MCHK_6426; formate dehydrogenase subunit delta: MCHK_6422; formate dehydrogenase subunit gamma: MCHK_6427.
- L-Citrulline <=> L-Arginine. L-Arginine + H2O <=> L-Citrulline + Ammonia (R00552, EC 3.5.3.6). Catalysed by arginine deiminase: MCHK_3920.
- 4-Guanidinobutanamide <=> 4-Guanidinobutanoate. 4-Guanidinobutanamide + H2O <=> 4-Guanidinobutanoate + Ammonia (R03180, EC 3.5.1.4). Catalysed by amidase: MCHK_3816, MCHK_4500, MCHK_4691, MCHK_5617, MCHK_5906, MCHK_6385.
- L-Arginine <=> D-Arginine (R00567, EC 5.1.1.10). Catalysed by amino-acid racemase: MCHK_5337.
- D-Arginine <=> 5-Guanidino-2-oxopentanoate. D-Arginine + 2-Oxo acid <=> 5-Guanidino-2-oxopentanoate + D-Amino acid (R02924, EC 2.6.1.21). Catalysed by D-alanine transaminase: MCHK_2179.
- L-Arginine <=> 5-Guanidino-2-oxopentanoate. L-Arginine + Pyruvate <=> 5-Guanidino-2-oxopentanoate + L-Alanine (R08197, EC 2.6.1.84). Catalysed by arginine:pyruvate transaminase: MCHK_2912.
- Indole <=> L-Tryptophan. L-Serine + Indole <=> L-Tryptophan + H2O (R00674, EC 4.2.1.20). Catalysed by tryptophan synthase alpha chain: MCHK_6133; tryptophan synthase beta chain: trpB.
- Pyridoxal phosphate <=> Pyridoxamine phosphate. Pyridoxamine phosphate + H2O + Oxygen <=> Pyridoxal phosphate + Ammonia + Hydrogen peroxide (R00277, EC 1.4.3.5). Catalysed by pyridoxamine 5'-phosphate oxidase: pdxH.
- Pyridoxamine phosphate <=> Pyridoxamine. ATP + Pyridoxamine <=> ADP + Pyridoxamine phosphate (R02493, EC 2.7.1.35). Catalysed by pyridoxine kinase: pdxY.
- D-Gluconic acid <=> D-Glucono-1,5-lactone. D-Glucono-1,5-lactone + H2O <=> D-Gluconic acid (R01519, EC 3.1.1.17). Catalysed by gluconolactonase: MCHK_0542, MCHK_5533.
- D-Glucono-1,5-lactone <=> beta-D-Glucose. beta-D-Glucose + NAD+ <=> D-Glucono-1,5-lactone + NADH + H+ (R01520, EC 1.1.1.47). Catalysed by glucose 1-dehydrogenase: MCHK_0575.
- D-Glucono-1,5-lactone <=> beta-D-Glucose. beta-D-Glucose + NADP+ <=> D-Glucono-1,5-lactone + NADPH + H+ (R01521, EC 1.1.1.47). Catalysed by glucose 1-dehydrogenase: MCHK_0575.
- D-Glucono-1,5-lactone <=> D-Glucose. D-Glucose + Ubiquinone <=> D-Glucono-1,5-lactone + Ubiquinol (R06620, EC 1.1.5.2). Catalysed by quinoprotein glucose dehydrogenase: MCHK_3135.
- D-Gluconic acid <=> 6-Phospho-D-gluconate. ATP + D-Gluconic acid <=> ADP + 6-Phospho-D-gluconate (R01737, EC 2.7.1.12). Catalysed by gluconokinase: MCHK_3278.
- 2-Dehydro-3-deoxy-D-gluconate <=> (4S)-4,6-Dihydroxy-2,5-dioxohexanoate. 2-Dehydro-3-deoxy-D-gluconate + NAD+ <=> (4S)-4,6-Dihydroxy-2,5-dioxohexanoate + NADH + H+ (R01542, EC 1.1.1.127). Catalysed by 2-dehydro-3-deoxy-D-gluconate 5-dehydrogenase: kduD (MCHK_5328).
- O-Phospho-L-serine <=> L-Cysteine. O-Phospho-L-serine + Hydrogen sulfide <=> L-Cysteine + Orthophosphate (R07274, EC 2.5.1.47). Catalysed by cysteine synthase: MCHK_5793.
- Tryptamine <=> Indole-3-acetaldehyde. Tryptamine + H2O + Oxygen <=> Indole-3-acetaldehyde + Ammonia + Hydrogen peroxide (R02173, EC 1.4.3.4). Catalysed by monoamine oxidase: MCHK_5043.
- Thymine <=> Thymidine. Thymidine + Orthophosphate <=> Thymine + 2-Deoxy-D-ribose 1-phosphate (R01570, EC 2.4.2.4). Catalysed by thymidine phosphorylase: deoA (MCHK_4657).
- Thymidine <=> dTMP. ATP + Thymidine <=> ADP + dTMP (R01567, EC 2.7.1.21). Catalysed by thymidine kinase: MCHK_4317.
- dTTP <=> dTMP. dTTP + H2O <=> dTMP + Diphosphate (R11323, EC 3.6.1.9, 3.6.1.-). Catalysed by nucleoside triphosphate diphosphatase: mazG; nucleoside triphosphate pyrophosphatase: MCHK_0140, MCHK_5657.
- Thymidine <=> dTMP. dTMP + H2O <=> Thymidine + Orthophosphate (R01569, EC 3.1.3.5, 3.1.3.89). Catalysed by 5'/3'-nucleotidase: surE, MCHK_4997; 5'-nucleotidase: MCHK_1220; 5'-nucleotidase / UDP-sugar diphosphatase: MCHK_4532.
- 7,8-Diaminononanoate <=> 8-Amino-7-(carboxyamino)nonanoate. 7,8-Diaminononanoate + CO2 <=> 8-Amino-7-(carboxyamino)nonanoate (R12933, EC 6.3.3.3). Catalysed by dethiobiotin synthetase: bioD.
- 3-Hydroxypimeloyl-CoA <=> 3-Oxopimeloyl-CoA. 3-Hydroxypimeloyl-CoA + NAD+ <=> 3-Oxopimeloyl-CoA + NADH + H+ (R05305, EC 1.1.1.35). Catalysed by 3-hydroxyacyl-CoA dehydrogenase / enoyl-CoA hydratase / 3-hydroxybutyryl-CoA epimerase: MCHK_0041; 3-hydroxyacyl-CoA dehydrogenase: MCHK_5435.
- Biotin <=> Biotinyl-5'-AMP. ATP + Biotin <=> Diphosphate + Biotinyl-5'-AMP (R01074, EC 6.3.4.15). Catalysed by BirA family transcriptional regulator, biotin operon repressor / biotin---[acetyl-CoA-carboxylase] ligase: MCHK_2963.
- Biotinyl-5'-AMP <=> Holo-[carboxylase]. Biotinyl-5'-AMP + Apo-[carboxylase] <=> AMP + Holo-[carboxylase] (R05145, EC 6.3.4.15). Catalysed by BirA family transcriptional regulator, biotin operon repressor / biotin---[acetyl-CoA-carboxylase] ligase: MCHK_2963.
- (S)-Allantoin <=> (R)(-)-Allantoin (R03925, EC 5.1.99.3). Catalysed by allantoin racemase: MCHK_1759.
- (S)-Ureidoglycine <=> (S)-Ureidoglycolate. (S)-Ureidoglycine + H2O <=> (S)-Ureidoglycolate + Ammonia (R05554, EC 3.5.3.26). Catalysed by (S)-ureidoglycine aminohydrolase: MCHK_6184.
- (S)-Ureidoglycolate <=> Urea. (S)-Ureidoglycolate <=> Glyoxylate + Urea (R00776, EC 4.3.2.3). Catalysed by ureidoglycolate lyase: MCHK_6183, MCHK_8385.
- Urea <=> Urea-1-carboxylate. ATP + Urea + HCO3- <=> ADP + Orthophosphate + Urea-1-carboxylate (R00774, EC 6.3.4.6). Catalysed by urea/guanidine carboxylase: MCHK_0329.
- Urea <=> HCO3-. Urea + 2 H2O <=> HCO3- + 2 Ammonia (R13420, EC 3.5.1.5). Catalysed by urease subunit alpha: ureC (MCHK_5998); urease subunit beta: MCHK_6001; urease subunit gamma: MCHK_6004.
